Model Exported from COBRA Toolbox (emilpaulitz/PCM): galactolipid synthesis, eukaryotic pathway
Organism: an organism or community that the file does not name
9 reactions and 3 genes.

1. monogalactosyldiacylglycerol synthase (MGDGS_h4), EC 2.4.1.46
   UDP-alpha-D-galactose [chloroplast] + [GL0201] DG(18:2(9Z,12Z)/18:2(9Z,12Z)) [chloroplastMembrane] → Uridine diphosphate [chloroplast] + H+, proton [chloroplast] + [GL0501] MGDG(18:2(9Z,12Z)/18:2(9Z,12Z)) [chloroplastMembrane]
   Evidence: PMID 11553816

2. omega-6 fatty acid desaturase, chloroplastic (FAD6_h12), EC 1.14.19.23
   O2, oxygen [chloroplast] + 2 H+, proton [chloroplast] + 2 Reduced ferredoxin [chloroplast] + [GL0501] MGDG(18:1(9Z)/18:2(9Z,12Z)) [chloroplastMembrane] → 2 H2O, water [chloroplast] + 2 Oxidized ferredoxin [chloroplast] + [GL0501] MGDG(18:2(9Z,12Z)/18:2(9Z,12Z)) [chloroplastMembrane]
   Genes: ATBla_1_4G37880

3. sn-2 acyl-lipid omega-3 desaturase, chloroplastic (FAD7_8_h12), EC 1.14.19.35
   O2, oxygen [chloroplast] + 2 H+, proton [chloroplast] + 2 Reduced ferredoxin [chloroplast] + [GL0501] MGDG(18:2(9Z,12Z)/18:2(9Z,12Z)) [chloroplastMembrane] → 2 H2O, water [chloroplast] + 2 Oxidized ferredoxin [chloroplast] + [GL0501] MGDG(18:2(9Z,12Z)_18:3(9Z,12Z,15Z)) [chloroplastMembrane]
   Genes: ATBla_1_3G19980 or ATBla_1_5G14400
   Evidence: PMID 15545277

4. sn-2 acyl-lipid omega-3 desaturase, chloroplastic (FAD7_8_h13), EC 1.14.19.35
   O2, oxygen [chloroplast] + 2 H+, proton [chloroplast] + 2 Reduced ferredoxin [chloroplast] + [GL0501] MGDG(18:2(9Z,12Z)_18:3(9Z,12Z,15Z)) [chloroplastMembrane] → 2 H2O, water [chloroplast] + 2 Oxidized ferredoxin [chloroplast] + [GL0501] MGDG(18:3(9Z,12Z,15Z)/18:3(9Z,12Z,15Z)) [chloroplastMembrane]
   Genes: ATBla_1_3G19980 or ATBla_1_5G14400
   Evidence: PMID 15545277

5. sn-2 acyl-lipid omega-3 desaturase, chloroplastic (FAD7_8_h11), EC 1.14.19.35
   O2, oxygen [chloroplast] + 2 H+, proton [chloroplast] + 2 Reduced ferredoxin [chloroplast] + [GL0501] MGDG(16:0/18:2(9Z,12Z)), eukaryotic [chloroplastMembrane] → 2 H2O, water [chloroplast] + 2 Oxidized ferredoxin [chloroplast] + [GL0501] MGDG(16:0/18:3(9Z,12Z,15Z)), eukaryotic [chloroplastMembrane]
   Genes: ATBla_1_3G19980 or ATBla_1_5G14400
   Evidence: PMID 15545277

6. omega-6 fatty acid desaturase, chloroplastic (FAD6_h13), EC 1.14.19.23
   O2, oxygen [chloroplast] + 2 H+, proton [chloroplast] + 2 Reduced ferredoxin [chloroplast] + [GL0501] DGDG(18:1(9Z)_18:2(9Z,12Z)) [chloroplastMembrane] → 2 H2O, water [chloroplast] + 2 Oxidized ferredoxin [chloroplast] + [GL0501] DGDG(18:2(9Z,12Z)/18:2(9Z,12Z)) [chloroplastMembrane]
   Genes: ATBla_1_4G37880

7. sn-2 acyl-lipid omega-3 desaturase, chloroplastic (FAD7_8_h15), EC 1.14.19.35
   O2, oxygen [chloroplast] + 2 H+, proton [chloroplast] + 2 Reduced ferredoxin [chloroplast] + [GL0501] DGDG(18:2(9Z,12Z)/18:2(9Z,12Z)) [chloroplastMembrane] → 2 H2O, water [chloroplast] + 2 Oxidized ferredoxin [chloroplast] + [GL0501] DGDG(18:2(9Z,12Z)_18:3(9Z,12Z,15Z)) [chloroplastMembrane]
   Genes: ATBla_1_3G19980 or ATBla_1_5G14400
   Evidence: PMID 15545277

8. sn-2 acyl-lipid omega-3 desaturase, chloroplastic (FAD7_8_h16), EC 1.14.19.35
   O2, oxygen [chloroplast] + 2 H+, proton [chloroplast] + 2 Reduced ferredoxin [chloroplast] + [GL0501] DGDG(18:2(9Z,12Z)_18:3(9Z,12Z,15Z)) [chloroplastMembrane] → 2 H2O, water [chloroplast] + 2 Oxidized ferredoxin [chloroplast] + [GL0501] DGDG(18:3(9Z,12Z,15Z)/18:3(9Z,12Z,15Z)) [chloroplastMembrane]
   Genes: ATBla_1_3G19980 or ATBla_1_5G14400
   Evidence: PMID 15545277

9. sn-2 acyl-lipid omega-3 desaturase, chloroplastic (FAD7_8_h14), EC 1.14.19.35
   O2, oxygen [chloroplast] + 2 H+, proton [chloroplast] + 2 Reduced ferredoxin [chloroplast] + [GL0501] DGDG(16:0/18:2(9Z,12Z)), eukaryotic [chloroplastMembrane] → 2 H2O, water [chloroplast] + 2 Oxidized ferredoxin [chloroplast] + [GL0501] DGDG(16:0/18:3(9Z,12Z,15Z)), eukaryotic [chloroplastMembrane]
   Genes: ATBla_1_3G19980 or ATBla_1_5G14400
   Evidence: PMID 15545277